# Microbial metabolism in diverse environments - Candidatus Malacoplasma girerdii
KEGG pathway mgj01120
Organism: Candidatus Malacoplasma girerdii (Prokaryotes > Bacteria > Mycoplasmatota > Malacoplasma)
The steps and any description are KEGG's general ones. This genome's genes are matched to them by orthology.
Only part of this genome's gene assignments is listed here.
Class: Pathway map

Phosphate acetyltransferase-acetate kinase pathway, acetyl-CoA => acetate (module M00579, complete in this genome):
(1) Acetyl-CoA <=> Acetyl phosphate. Acetyl-CoA + Orthophosphate <=> CoA + Acetyl phosphate (R00230, EC 2.3.1.8). Catalysed by phosphate acetyltransferase: pta (MGM1_0120).
(2) Acetyl phosphate <=> Acetate. ATP + Acetate <=> ADP + Acetyl phosphate (R00315, EC 2.7.2.1). Catalysed by acetate kinase: ackA (MGM1_2290).

Reductive pentose phosphate cycle (Calvin cycle) (module M00165, partly present):
(1) CO2 + D-Ribulose 1,5-bisphosphate <=> 3-Phospho-D-glycerate. Reaction R00024.
(2) 3-Phospho-D-glycerate <=> 3-Phospho-D-glyceroyl phosphate. ATP + 3-Phospho-D-glycerate <=> ADP + 3-Phospho-D-glyceroyl phosphate (R01512, EC 2.7.2.3). Catalysed by phosphoglycerate kinase: pgk (MGM1_2530).
(3) 3-Phospho-D-glyceroyl phosphate <=> D-Glyceraldehyde 3-phosphate. D-Glyceraldehyde 3-phosphate + Orthophosphate + NAD+ <=> 3-Phospho-D-glyceroyl phosphate + NADH + H+ (R01061, EC 1.2.1.12). Catalysed by glyceraldehyde 3-phosphate dehydrogenase (phosphorylating): gap (MGM1_2540).
(4) D-Glyceraldehyde 3-phosphate <=> Glycerone phosphate (R01015, EC 5.3.1.1). Catalysed by triosephosphate isomerase (TIM): tpiA (MGM1_3100).
(5) D-Glyceraldehyde 3-phosphate + Glycerone phosphate <=> D-Fructose 1,6-bisphosphate. D-Fructose 1,6-bisphosphate <=> Glycerone phosphate + D-Glyceraldehyde 3-phosphate (R01068, EC 4.1.2.13). Catalysed by fructose-bisphosphate aldolase, class II: fba (MGM1_3240).
(6) D-Fructose 1,6-bisphosphate <=> D-Fructose 6-phosphate. Reaction R00762.
(7) D-Fructose 6-phosphate + D-Glyceraldehyde 3-phosphate <=> D-Erythrose 4-phosphate + D-Xylulose 5-phosphate (R01067, EC 2.2.1.1). Catalysed by transketolase: tkt (MGM1_1830).
(8) D-Erythrose 4-phosphate + Glycerone phosphate <=> Sedoheptulose 1,7-bisphosphate. Sedoheptulose 1,7-bisphosphate <=> Glycerone phosphate + D-Erythrose 4-phosphate (R01829, EC 4.1.2.13). Catalysed by fructose-bisphosphate aldolase, class II: fba.
(9) From the product of step 7: D-Erythrose 4-phosphate + D-Fructose 6-phosphate <=> Sedoheptulose 7-phosphate + D-Glyceraldehyde 3-phosphate. Reaction R08575.
(10) From the product of step 8: Sedoheptulose 1,7-bisphosphate <=> Sedoheptulose 7-phosphate. Reaction R01845.
(11) Sedoheptulose 7-phosphate + D-Glyceraldehyde 3-phosphate <=> D-Ribose 5-phosphate + D-Xylulose 5-phosphate (R01641, EC 2.2.1.1). Catalysed by transketolase: tkt.
(12) D-Ribose 5-phosphate <=> D-Ribulose 5-phosphate. Reaction R01056.
(13) From the product of step 11: D-Xylulose 5-phosphate <=> D-Ribulose 5-phosphate. D-Ribulose 5-phosphate <=> D-Xylulose 5-phosphate (R01529, EC 5.1.3.1). Catalysed by ribulose-phosphate 3-epimerase: rpe (MGM1_0690).
(14) D-Ribulose 5-phosphate <=> D-Ribulose 1,5-bisphosphate. Reaction R01523.

Further reactions:
* Acetaldehyde <=> Acetyl-CoA. Acetaldehyde + CoA + NAD+ <=> Acetyl-CoA + NADH + H+ (R00228, EC 1.2.1.10). Catalysed by acetaldehyde dehydrogenase / alcohol dehydrogenase: MGM1_1150.
* Acetyl-CoA <=> Pyruvate. 2 Reduced ferredoxin + Acetyl-CoA + CO2 + 2 H+ <=> 2 Oxidized ferredoxin + Pyruvate + CoA (R01196, EC 1.2.7.1). Catalysed by pyruvate-ferredoxin/flavodoxin oxidoreductase: porA (MGM1_5310).
* Acetyl-CoA <=> Pyruvate. Pyruvate + CoA + Oxidized flavodoxin <=> Acetyl-CoA + CO2 + Reduced flavodoxin (R10866, EC 1.2.8.1). Catalysed by pyruvate-ferredoxin/flavodoxin oxidoreductase: porA.
* 2-Phospho-D-glycerate <=> Phosphoenolpyruvate. 2-Phospho-D-glycerate <=> Phosphoenolpyruvate + H2O (R00658, EC 4.2.1.11). Catalysed by enolase 1/2/3: eno (MGM1_1020).
* D-Fructose 6-phosphate <=> alpha-D-Glucose 6-phosphate. alpha-D-Glucose 6-phosphate <=> D-Fructose 6-phosphate (R13199, EC 5.3.1.9). Catalysed by glucose-6-phosphate isomerase: pgi (MGM1_2960).
* alpha-D-Glucose 6-phosphate <=> beta-D-Glucose 6-phosphate (R02739, EC 5.3.1.9). Catalysed by glucose-6-phosphate isomerase: pgi.
* Formate + Tetrahydrofolate <=> 10-Formyltetrahydrofolate. Tetrahydrofolate + Formate + ATP <=> ADP + Orthophosphate + 10-Formyltetrahydrofolate (R00943, EC 6.3.4.3). Catalysed by formate--tetrahydrofolate ligase: MGM1_4190.
* 10-Formyltetrahydrofolate <=> 5,10-Methenyltetrahydrofolate. 5,10-Methenyltetrahydrofolate + H2O <=> 10-Formyltetrahydrofolate + H+ (R01655, EC 3.5.4.9). Catalysed by methylenetetrahydrofolate dehydrogenase (NADP+) / methenyltetrahydrofolate cyclohydrolase: folD (MGM1_6060).
* 5,10-Methenyltetrahydrofolate <=> 5,10-Methylenetetrahydrofolate. 5,10-Methylenetetrahydrofolate + NADP+ <=> 5,10-Methenyltetrahydrofolate + NADPH (R01220, EC 1.5.1.5). Catalysed by methylenetetrahydrofolate dehydrogenase (NADP+) / methenyltetrahydrofolate cyclohydrolase: folD.
* D-Fructose 6-phosphate <=> D-Fructose 1,6-bisphosphate. ATP + D-Fructose 6-phosphate <=> ADP + D-Fructose 1,6-bisphosphate (R00756, EC 2.7.1.11). Catalysed by 6-phosphofructokinase 1: pfka (MGM1_1030).
* Pyruvate <=> Phosphoenolpyruvate. ATP + Pyruvate <=> ADP + Phosphoenolpyruvate (R00200, EC 2.7.1.40). Catalysed by pyruvate kinase: pyk (MGM1_1040).
* Pyruvate <=> Acetyl-CoA. Acetyl-CoA + Formate <=> CoA + Pyruvate (R00212, EC 2.3.1.54). Catalysed by formate C-acetyltransferase: MGM1_4620.
* L-Glutamate <=> L-Glutamyl-tRNA(Glu). tRNA(Glu) + L-Glutamate + ATP <=> L-Glutamyl-tRNA(Glu) + Diphosphate + AMP (R05578, EC 6.1.1.17). Catalysed by glutamyl-tRNA synthetase: glnS (MGM1_4180).
* D-Ribose 5-phosphate <=> 5-Phospho-alpha-D-ribose 1-diphosphate. ATP + D-Ribose 5-phosphate <=> AMP + 5-Phospho-alpha-D-ribose 1-diphosphate (R01049, EC 2.7.6.1). Catalysed by ribose-phosphate pyrophosphokinase: MGM1_3280.
* 2-Phospho-D-glycerate <=> 3-Phospho-D-glycerate (R01518, EC 5.4.2.12). Catalysed by 2,3-bisphosphoglycerate-independent phosphoglycerate mutase: gpmI (MGM1_3410).
* alpha-D-Glucose 6-phosphate <=> beta-D-Fructose 6-phosphate (R02740, EC 5.3.1.9). Catalysed by glucose-6-phosphate isomerase: pgi.
* 3'-Phosphoadenylyl sulfate <=> Adenylyl sulfate. 3'-Phosphoadenylyl sulfate + H2O <=> Adenylyl sulfate + Orthophosphate (R00508, EC 3.1.3.7). Catalysed by bifunctional oligoribonuclease and PAP phosphatase NrnA: MGM1_5770.
* Ethanol <=> Acetaldehyde. Ethanol + NAD+ <=> Acetaldehyde + NADH + H+ (R00754, EC 1.1.1.1). Catalysed by acetaldehyde dehydrogenase / alcohol dehydrogenase: MGM1_1150.
* D-Fructose 1-phosphate <=> Glycerone phosphate. D-Fructose 1-phosphate <=> Glycerone phosphate + D-Glyceraldehyde (R02568, EC 4.1.2.13). Catalysed by fructose-bisphosphate aldolase, class II: fba.
* Butanal <=> Butanoyl-CoA. Butanal + CoA + NAD+ <=> Butanoyl-CoA + NADH + H+ (R01172, EC 1.2.1.10). Catalysed by acetaldehyde dehydrogenase / alcohol dehydrogenase: MGM1_1150.
* trans-3-Chloro-2-propene-1-ol <=> trans-3-Chloroallyl aldehyde. trans-3-Chloro-2-propene-1-ol + NAD+ <=> trans-3-Chloroallyl aldehyde + NADH + H+ (R05233, EC 1.1.1.1). Catalysed by acetaldehyde dehydrogenase / alcohol dehydrogenase: MGM1_1150.
* cis-3-Chloro-2-propene-1-ol <=> cis-3-Chloroallyl aldehyde. cis-3-Chloro-2-propene-1-ol + NAD+ <=> cis-3-Chloroallyl aldehyde + NADH + H+ (R05234, EC 1.1.1.1). Catalysed by acetaldehyde dehydrogenase / alcohol dehydrogenase: MGM1_1150.
* 1-Hydroxymethylnaphthalene <=> 1-Naphthaldehyde. 1-Hydroxymethylnaphthalene + NAD+ <=> 1-Naphthaldehyde + NADH + H+ (R06917, EC 1.1.1.1). Catalysed by acetaldehyde dehydrogenase / alcohol dehydrogenase: MGM1_1150.
* (2-Naphthyl)methanol <=> 2-Naphthaldehyde. (2-Naphthyl)methanol + NAD+ <=> 2-Naphthaldehyde + NADH + H+ (R06927, EC 1.1.1.1). Catalysed by acetaldehyde dehydrogenase / alcohol dehydrogenase: MGM1_1150.

Modules complete in this genome:
* Phosphate acetyltransferase-acetate kinase pathway, acetyl-CoA => acetate (M00579)
